One subsystem of 997 (emmaatlls/git_repository_emma), a genome-scale metabolic model of an organism or community that the file does not name: 7 reactions and 5 genes.
The model file names no subsystems; reactions are grouped by the subsystem or pathway that their identifiers have in BiGG, VMH, KEGG or MetaCyc, so a group may be only a fragment of its pathway.

reaction | equation | compartment | EC | gene rule | PMID
Acetyl CoA C acyltransferase  decanoyl CoA | Acetyl-CoA + Decanoyl CoA <=> 3-Oxododecanoyl-CoA + CoA | cytosol | 2.3.1.16 | HOBPFJ_01980 | -
Acetyl CoA C acyltransferase  dodecanoyl CoA | Acetyl-CoA + Dodecanoyl CoA n C120CoA <=> 3-Oxotetradecanoyl-CoA + CoA | cytosol | - | HOBPFJ_01980 | -
Acyl CoA dehydrogenase  2 methylbutnoyl CoA | 2 2-Methylbutanoyl-CoA + O2 => 2 Trans-2-Methylbut-2-enoyl-CoA + 2 H2O | cytosol | 1.3.99.2 | HOBPFJ_00739 | -
Acyl CoA dehydrogenase  dodecanoyl CoA | Dodecanoyl CoA n C120CoA + NAD+ <=> H+ + NADH + Trans Dodec 2 enoyl CoA | cytosol | - | - | -
3 hydroxyacyl CoA dehydratase  3 hydroxydodecanoyl CoA | (S)-3-Hydroxydodecanoyl-CoA <=> H2O + Trans Dodec 2 enoyl CoA | cytosol | 4.2.1.17, 4.2.1.74 | - | -
Acyl-CoA dehydrogenase (hexadecanoyl-CoA) | NAD+ + Palmitoyl-CoA (n-C16:0CoA) <=> H+ + Trans-Hexadec-2-enoyl-CoA + NADH | cytosol | - | HOBPFJ_01365 | -
B-ketoacyl synthetase (n-C14:0) | Acetyl-CoA + 17 H+ + 6 Malonyl CoA + 12 NADPH => 6 CO2 + 7 CoA + 5 H2O + 12 NADP+ + Tetradecanoate (n-C14:0) | cytosol | 2.3.1.41 | HOBPFJ_04219 and HOBPFJ_04220 | -

Subsystem: Lipids